Sphingolipid metabolism in an organism or community that the file does not name
Subsystem of sve_target_model_sco (kaist-sbml/gem), a genome-scale metabolic model of an organism or community that the file does not name. It holds 5 reactions and 9 genes.

1. beta-D-Galactosyl-1,4-beta-D-glucosylceramide galactohydrolase
   beta-D-Galactosyl-(1->4)-beta-D-glucosyl-(1<->1)-ceramide + H2O <-> beta-D-Glucosyl-(1<->1)-ceramide + D-Galactose  (cytoplasm)
   Genes: SVEN_RS32735

2. Digalactosylceramide galactohydrolase
   D-Galactose + Galactosylceramide <-> H2O + digalactosylceramide  (cytoplasm)
   Genes: SVEN_RS19195 or SVEN_RS06145 or SVEN_RS33465 or SVEN_RS25890

3. Acylneuraminyl hydrolase
   GM4 + H2O <-> Galactosylceramide + H+ + N-acetylneuraminate  (cytoplasm)
   Genes: SVEN_RS03720 or SVEN_RS01455

4. Sulfatide sulfohydrolase;
   H2O + Sulfatide <-> Galactosylceramide + H+ + Sulfate  (cytoplasm)
   Genes: SVEN_RS02975

5. Sphingomyelin cholinephosphohydrolase
   Sphingomyelin + H2O <-> choline phosphate + N-Acylsphingosine + H+  (cytoplasm)
   Genes: SVEN_RS31790

Genes: SVEN_RS19195, SVEN_RS06145, SVEN_RS33465, SVEN_RS25890, SVEN_RS32735, SVEN_RS03720, SVEN_RS01455, SVEN_RS02975, SVEN_RS31790